One subsystem of sone (cdanielmachado/carveme), a genome-scale metabolic model of Shewanella oneidensis MR-1: 3 reactions and 3 genes.
The model file names no subsystems; reactions are grouped by the subsystem or pathway that their identifiers have in BiGG, VMH, KEGG or MetaCyc, so a group may be only a fragment of its pathway.

- 4 H+ + Succinyl-CoA + Benzoate <=> Succinate + Benzoyl-CoA in the cytosol. Succinyl:benzoate CoA transferase, encoded by SO1708.
- 4-Hydroxybenzoate + Succinyl-CoA <=> Succinate + 4 hydroxybenoyl CoA in the cytosol. Succinyl:4-hydroxybenzoate CoA transferase, encoded by SO1708.
- 6 H+ + 4 hydroxybenoyl CoA + Ferredoxin (reduced form 4:2) => H2O + Benzoyl-CoA + Ferredoxin (oxidized form 4:2) in the cytosol. 4-hydroxybenzoylCoA reducatse, encoded by SO3048 and SO3049.

Subsystem: Aromatic Compound degradation